# Metabolic pathways - Bacteroides cellulosilyticus (part 6 of 7)
KEGG pathway bcel01100
Organism: Bacteroides cellulosilyticus (Prokaryotes > Bacteria > Bacteroidota > Bacteroides)
Genes are placed on KEGG's reference pathway by orthology. The organism may not use every step.

Further reactions
* Dimethylallyl diphosphate <=> tRNA containing 6-isopentenyladenosine. Dimethylallyl diphosphate + tRNA adenine <=> Diphosphate + tRNA containing 6-isopentenyladenosine (R01122, EC 2.5.1.75). Catalysed by tRNA dimethylallyltransferase: miaA_1 (BcellWH2_04113), miaA_2 (BcellWH2_04291).
* 3-Methyl-2-oxobutanoic acid <=> [Dihydrolipoyllysine-residue (2-methylpropanoyl)transferase] S-(2-methylpropanoyl)dihydrolipoyllysine. 3-Methyl-2-oxobutanoic acid + Enzyme N6-(lipoyl)lysine <=> [Dihydrolipoyllysine-residue (2-methylpropanoyl)transferase] S-(2-methylpropanoyl)dihydrolipoyllysine + CO2 (R01701, EC 1.2.4.4). Catalysed by 2-oxoisovalerate dehydrogenase E1 component: bfmBAB.
* 2-Oxobutanoate <=> Propanoyl-CoA. 2-Oxobutanoate + CoA <=> Propanoyl-CoA + Formate (R06987, EC 2.3.1.54). Catalysed by formate C-acetyltransferase: pflB.
* 2-Oxobutanoate <=> 2-(alpha-Hydroxypropyl)thiamine diphosphate. 2-Oxobutanoate + Thiamin diphosphate <=> 2-(alpha-Hydroxypropyl)thiamine diphosphate + CO2 (R10996, EC 1.2.4.4). Catalysed by 2-oxoisovalerate dehydrogenase E1 component: bfmBAB.
* 2-(alpha-Hydroxypropyl)thiamine diphosphate <=> Enzyme N6-(S-propyldihydrolipoyl)lysine. 2-(alpha-Hydroxypropyl)thiamine diphosphate + Enzyme N6-(lipoyl)lysine <=> Enzyme N6-(S-propyldihydrolipoyl)lysine + Thiamin diphosphate (R10997, EC 1.2.4.4). Catalysed by 2-oxoisovalerate dehydrogenase E1 component: bfmBAB.
* (S)-3-Methyl-2-oxopentanoic acid <=> [Dihydrolipoyllysine-residue (2-methylpropanoyl)transferase] S-(2-methylbutanoyl)dihydrolipoyllysine. (S)-3-Methyl-2-oxopentanoic acid + Enzyme N6-(lipoyl)lysine <=> [Dihydrolipoyllysine-residue (2-methylpropanoyl)transferase] S-(2-methylbutanoyl)dihydrolipoyllysine + CO2 (R04225, EC 1.2.4.4). Catalysed by 2-oxoisovalerate dehydrogenase E1 component: bfmBAB.
* alpha-D-Glucose <=> D-Fructose (R00878, EC 5.3.1.5). Catalysed by xylose isomerase: xylA_2 (BcellWH2_05485).
* D-Fructose <=> D-Fructose 6-phosphate. ATP + D-Fructose <=> ADP + D-Fructose 6-phosphate (R00760, EC 2.7.1.4). Catalysed by fructokinase: ydjH_1 (BcellWH2_01335), ydjH_2 (BcellWH2_02587).
* D-Fructose 1-phosphate <=> Glycerone phosphate. D-Fructose 1-phosphate <=> Glycerone phosphate + D-Glyceraldehyde (R02568, EC 4.1.2.13). Catalysed by fructose-bisphosphate aldolase, class II: fda; fructose-bisphosphate aldolase, class I: fbaB.
* alpha-D-Glucose <=> beta-D-Glucose (R01602, EC 5.1.3.3). Catalysed by aldose 1-epimerase: mro_1, mro_2, mro_3, mro_4.
* beta-D-Glucose <=> beta-D-Glucose 6-phosphate. ATP + beta-D-Glucose <=> ADP + beta-D-Glucose 6-phosphate (R01600, EC 2.7.1.2). Catalysed by glucokinase: glkA, nagK_2, glcK_1, glcK_2.
* alpha-D-Glucose <=> Dextrin. Dextrin + H2O <=> D-Glucose + Dextrin (R01791, EC 3.2.1.3). Catalysed by glucan 1,4-alpha-glucosidase: BcellWH2_02435, BcellWH2_04359, BcellWH2_05314.
* CTP <=> CMP. CTP + H2O <=> CMP + Diphosphate (R00515, EC 3.6.1.-). Catalysed by nucleoside triphosphate pyrophosphatase: maf (BcellWH2_01280).
* CMP <=> Cytidine. CMP + H2O <=> Cytidine + Orthophosphate (R00511, EC 3.1.3.5, 3.1.3.-). Catalysed by 5'-nucleotidase: yfkN_2; 5'/3'-nucleotidase: surE; pyrimidine 5'-nucleotidase: yjjG (BcellWH2_03712).
* Cytidine <=> Uridine. Cytidine + H2O <=> Uridine + Ammonia (R01878, EC 3.5.4.5). Catalysed by cytidine deaminase: cdd (BcellWH2_05149).
* CMP <=> Cytidine. ATP + Cytidine <=> ADP + CMP (R00513, EC 2.7.1.48). Catalysed by uridine kinase: udk (BcellWH2_01129), thrZ (BcellWH2_03274).
* CMP <=> Cytidine. UTP + Cytidine <=> UDP + CMP (R00516). Catalysed by uridine kinase: udk, thrZ.
* CMP <=> Cytidine. GTP + Cytidine <=> GDP + CMP (R00517, EC 2.7.1.48). Catalysed by uridine kinase: udk, thrZ.
* CMP <=> Cytidine. dATP + Cytidine <=> dADP + CMP (R01548). Catalysed by uridine kinase: udk, thrZ.
* CMP <=> Cytidine. dGTP + Cytidine <=> dGDP + CMP (R02091). Catalysed by uridine kinase: udk, thrZ.
* CMP <=> Cytidine. dCTP + Cytidine <=> dCDP + CMP (R02371). Catalysed by uridine kinase: udk, thrZ.
* CMP <=> Cytidine. dUTP + Cytidine <=> dUDP + CMP (R02372). Catalysed by uridine kinase: udk, thrZ.
* CDP <=> CMP. ATP + CMP <=> ADP + CDP (R00512, EC 2.7.4.25). Catalysed by CMP/dCMP kinase: cmk (BcellWH2_01537).
* dUMP <=> dCMP. dCMP + H2O <=> dUMP + Ammonia (R01663, EC 3.5.4.12). Catalysed by dCMP deaminase: tadA_2 (BcellWH2_04204).
* dUTP <=> UTP. UTP + Formate <=> dUTP + CO2 + H2O (R11635, EC 1.1.98.6). Catalysed by ribonucleoside-triphosphate reductase (formate): BcellWH2_04943, nrdD.
* CTP <=> dCTP. CTP + Formate <=> dCTP + CO2 + H2O (R11636, EC 1.1.98.6). Catalysed by ribonucleoside-triphosphate reductase (formate): BcellWH2_04943, nrdD.
* Glutaconyl-1-CoA <=> Crotonoyl-CoA. Glutaconyl-1-CoA <=> Crotonoyl-CoA + CO2 (R03028, EC 1.3.8.6, 7.2.4.5). Catalysed by carboxybiotin decarboxylase: gcdB_1, madB, gcdB_2.
* L-Serine <=> Dehydroalanine. L-Serine <=> Dehydroalanine + H2O (R00590, EC 4.3.1.17). Catalysed by L-serine dehydratase: sdaA.
* L-Serine <=> 5,10-Methylenetetrahydromethanopterin. L-Serine + 5,6,7,8-Tetrahydromethanopterin <=> 5,10-Methylenetetrahydromethanopterin + Glycine + H2O (R09099, EC 2.1.2.1). Catalysed by glycine hydroxymethyltransferase: glyA.
* Chitin <=> N-Acetyl-D-glucosamine. Chitin + H2O <=> N-Acetyl-D-glucosamine + Chitin (R01206, EC 3.2.1.14). Catalysed by chitinase: chiA1_1 (BcellWH2_01442).
* N-Acetyl-D-glucosamine <=> N-Acetyl-D-mannosamine (R01207, EC 5.1.3.8). Catalysed by N-acylglucosamine 2-epimerase: ce (BcellWH2_00746).
* Chitin <=> Chitobiose. Chitin + H2O <=> Chitobiose + Chitin (R02334, EC 3.2.1.14). Catalysed by chitinase: chiA1_1.
* Chitobiose <=> N-Acetyl-D-glucosamine. Chitobiose + H2O <=> 2 N-Acetyl-D-glucosamine (R00022, EC 3.2.1.52). Catalysed by hexosaminidase: exo_I_1, exo_I_2, exo_I_3, exo_I_4, exo_I_5, exo_I_6.
* Hydroxyproline <=> L-1-Pyrroline-3-hydroxy-5-carboxylate. Hydroxyproline + NAD+ <=> L-1-Pyrroline-3-hydroxy-5-carboxylate + NADH + H+ (R03291, EC 1.5.1.2). Catalysed by pyrroline-5-carboxylate reductase: proC.
* Hydroxyproline <=> L-1-Pyrroline-3-hydroxy-5-carboxylate. Hydroxyproline + NADP+ <=> L-1-Pyrroline-3-hydroxy-5-carboxylate + NADPH + H+ (R03293, EC 1.5.1.2). Catalysed by pyrroline-5-carboxylate reductase: proC.
* alpha-D-Ribose 1-phosphate <=> D-Ribose 5-phosphate (R01057, EC 5.4.2.2). Catalysed by phosphoglucomutase: pgcA.
* UMP <=> UTP. UTP + H2O <=> UMP + Diphosphate (R00662, EC 3.6.1.-). Catalysed by nucleoside triphosphate pyrophosphatase: maf.
* UMP <=> Uridine. UMP + H2O <=> Uridine + Orthophosphate (R00963, EC 3.1.3.5, 3.1.3.-). Catalysed by 5'-nucleotidase: yfkN_2; 5'/3'-nucleotidase: surE; pyrimidine 5'-nucleotidase: yjjG.
* UMP <=> Uracil. UMP + Diphosphate <=> Uracil + 5-Phospho-alpha-D-ribose 1-diphosphate (R00966, EC 2.4.2.9). Catalysed by uracil phosphoribosyltransferase: upp (BcellWH2_03196).
* UMP <=> Uridine. UTP + Uridine <=> UDP + UMP (R00967). Catalysed by uridine kinase: udk, thrZ.
* UMP <=> Uridine. GTP + Uridine <=> GDP + UMP (R00968, EC 2.7.1.48). Catalysed by uridine kinase: udk, thrZ.
* UMP <=> Uridine. ITP + Uridine <=> IDP + UMP (R00970). Catalysed by uridine kinase: udk, thrZ.
* UMP <=> Uridine. dGTP + Uridine <=> dGDP + UMP (R01880). Catalysed by uridine kinase: udk, thrZ.
* UMP <=> Uridine. dTTP + Uridine <=> dTDP + UMP (R02097). Catalysed by uridine kinase: udk, thrZ.
* UMP <=> Uridine. dCTP + Uridine <=> dCDP + UMP (R02327). Catalysed by uridine kinase: udk, thrZ.
* UMP <=> Uridine. dUTP + Uridine <=> dUDP + UMP (R02332). Catalysed by uridine kinase: udk, thrZ.
* Thiamin diphosphate <=> Thiamin monophosphate. Thiamin diphosphate + H2O <=> Thiamin monophosphate + Orthophosphate (R00615, EC 3.6.1.-). Catalysed by ribosome biogenesis GTPase / thiamine phosphate phosphatase: rsgA_1, rsgA_2.
* Thiamin diphosphate <=> Thiamin triphosphate. Thiamin diphosphate + ADP <=> Thiamin triphosphate + AMP (R11319, EC 2.7.4.3). Catalysed by adenylate kinase: adk.
* Inositol 1-phosphate <=> myo-Inositol. Inositol 1-phosphate + H2O <=> myo-Inositol + Orthophosphate (R01185, EC 3.1.3.25). Catalysed by myo-inositol-1(or 4)-monophosphatase: suhB.
* Triacylated phosphatidyl-myo-inositol monomannoside <=> Triacylated phosphatidyl-myo-inositol dimannoside. GDP-D-mannose + Triacylated phosphatidyl-myo-inositol monomannoside <=> GDP + Triacylated phosphatidyl-myo-inositol dimannoside (R12041, EC 2.4.1.346). Catalysed by phosphatidyl-myo-inositol dimannoside synthase: pimB_1 (BcellWH2_00189).
* Phosphatidyl-myo-inositol monomannoside <=> Phosphatidyl-myo-inositol dimannoside. GDP-D-mannose + Phosphatidyl-myo-inositol monomannoside <=> GDP + Phosphatidyl-myo-inositol dimannoside (R12040, EC 2.4.1.346). Catalysed by phosphatidyl-myo-inositol dimannoside synthase: pimB_1.
* 2-Polyprenyl-6-methoxy-1,4-benzoquinone <=> 2-Polyprenyl-3-methyl-6-methoxy-1,4-benzoquinone. 2-Polyprenyl-6-methoxy-1,4-benzoquinone + S-Adenosyl-L-methionine <=> 2-Polyprenyl-3-methyl-6-methoxy-1,4-benzoquinone + S-Adenosyl-L-homocysteine (R08774). Catalysed by demethylmenaquinone methyltransferase / 2-methoxy-6-polyprenyl-1,4-benzoquinol methylase: ubiE.
* Links Ubiquinol and Ubiquinone. 2 Ubiquinol + Oxygen + 4 H+ <=> 2 Ubiquinone + 2 H2O + 4 H+ (R11325, EC 7.1.1.7). Catalysed by cytochrome bd ubiquinol oxidase subunit I: cydA (BcellWH2_00660); cytochrome bd ubiquinol oxidase subunit II: cydB (BcellWH2_00659).
* meso-2,6-Diaminoheptanedioate <=> UDP-N-acetylmuramoyl-L-alanyl-gamma-D-glutamyl-meso-2,6-diaminopimelate. ATP + UDP-N-acetylmuramoyl-L-alanyl-D-glutamate + meso-2,6-Diaminoheptanedioate <=> ADP + Orthophosphate + UDP-N-acetylmuramoyl-L-alanyl-gamma-D-glutamyl-meso-2,6-diaminopimelate (R02788, EC 6.3.2.13). Catalysed by UDP-N-acetylmuramoyl-L-alanyl-D-glutamate--2,6-diaminopimelate ligase: murE (BcellWH2_02378).
* UDP-N-acetylmuramoyl-L-alanyl-gamma-D-glutamyl-meso-2,6-diaminopimelate <=> UDP-N-acetylmuramoyl-L-alanyl-D-glutamyl-6-carboxy-L-lysyl-D-alanyl-D-alanine. ATP + UDP-N-acetylmuramoyl-L-alanyl-gamma-D-glutamyl-meso-2,6-diaminopimelate + D-Alanyl-D-alanine <=> ADP + Orthophosphate + UDP-N-acetylmuramoyl-L-alanyl-D-glutamyl-6-carboxy-L-lysyl-D-alanyl-D-alanine (R04617, EC 6.3.2.10). Catalysed by Alr-MurF fusion protein: alr (BcellWH2_04037); UDP-N-acetylmuramoyl-tripeptide--D-alanyl-D-alanine ligase: murF (BcellWH2_02212).
* UDP-N-acetylmuramoyl-L-alanyl-D-glutamyl-6-carboxy-L-lysyl-D-alanyl-D-alanine <=> Undecaprenyl-diphospho-N-acetylmuramoyl-L-alanyl-D-glutamyl-meso-2,6-diaminopimeloyl-D-alanyl-D-alanine. UDP-N-acetylmuramoyl-L-alanyl-D-glutamyl-6-carboxy-L-lysyl-D-alanyl-D-alanine + di-trans,poly-cis-Undecaprenyl phosphate <=> UMP + Undecaprenyl-diphospho-N-acetylmuramoyl-L-alanyl-D-glutamyl-meso-2,6-diaminopimeloyl-D-alanyl-D-alanine (R05630, EC 2.7.8.13). Catalysed by phospho-N-acetylmuramoyl-pentapeptide-transferase: mraY (BcellWH2_02379).
* Undecaprenyl-diphospho-N-acetylmuramoyl-L-alanyl-D-glutamyl-meso-2,6-diaminopimeloyl-D-alanyl-D-alanine <=> Undecaprenyl-diphospho-N-acetylmuramoyl-(N-acetylglucosamine)-L-alanyl-D-glutamyl-meso-2,6-diaminopimeloyl-D-alanyl-D-alanine. Undecaprenyl-diphospho-N-acetylmuramoyl-L-alanyl-D-glutamyl-meso-2,6-diaminopimeloyl-D-alanyl-D-alanine + UDP-N-acetyl-alpha-D-glucosamine <=> Undecaprenyl-diphospho-N-acetylmuramoyl-(N-acetylglucosamine)-L-alanyl-D-glutamyl-meso-2,6-diaminopimeloyl-D-alanyl-D-alanine + UDP (R05032, EC 2.4.1.227). Catalysed by UDP-N-acetylglucosamine--N-acetylmuramyl-(pentapeptide) pyrophosphoryl-undecaprenol N-acetylglucosamine transferase: murG (BcellWH2_02382).
* Sucrose <=> D-Glucose + D-Fructose. Sucrose + H2O <=> D-Fructose + D-Glucose (R00801, EC 3.2.1.20, 3.2.1.26). Catalysed by alpha-glucosidase: BcellWH2_01208, BcellWH2_01209, BcellWH2_02002, BcellWH2_02703, BcellWH2_03180, BcellWH2_04264, BcellWH2_04493, BcellWH2_04823, BcellWH2_04836, yicI_10 (BcellWH2_05313); beta-fructofuranosidase: scrB (BcellWH2_01342).
* Cellobiose <=> D-Glucose. Cellobiose + H2O <=> 2 D-Glucose (R00306, EC 3.2.1.21). Catalysed by beta-glucosidase: bglX_1, bglX_2, bglX_3, bglX_4, xyl3A_1, bglX_5, bglX_6, xyl3A_2, bglX_7, bglB_1, bglX_8, xyl3A_3, bglX_9, bglX_10, bglX_11, xyl3A_4, bglX_12, bglX_13, bglB_2, bglB_3, bglB_4, xyl3A_5, bglX_14, xyl3A_6, bglX_15, xyl3A_7, bglX_16, bglX_17, bglX_18.
* Cellulose <=> Cellodextrin. Cellulose + H2O <=> Cellulose + Cellodextrin (R11307, EC 3.2.1.4). Catalysed by endoglucanase: eglS (BcellWH2_02030), BcellWH2_02910, precursor.
* Cellodextrin <=> Cellobiose. Cellodextrin + (n-2) H2O <=> (n-2) D-Glucose + Cellobiose (R02887, EC 3.2.1.21). Catalysed by beta-glucosidase: bglX_1, bglX_2, bglX_3, bglX_4, xyl3A_1, bglX_5, bglX_6, xyl3A_2, bglX_7, bglB_1, bglX_8, xyl3A_3, bglX_9, bglX_10, bglX_11, xyl3A_4, bglX_12, bglX_13, bglB_2, bglB_3, bglB_4, xyl3A_5, bglX_14, xyl3A_6, bglX_15, xyl3A_7, bglX_16, bglX_17, bglX_18.
* Cellodextrin <=> Cellobiose (R11308, EC 3.2.1.4). Catalysed by endoglucanase: eglS, BcellWH2_02910, precursor.
* beta-D-Glucoside <=> D-Glucose. beta-D-Glucoside + H2O <=> D-Glucose + ROH (R03527, EC 3.2.1.21). Catalysed by beta-glucosidase: bglX_1, bglX_2, bglX_3, bglX_4, xyl3A_1, bglX_5, bglX_6, xyl3A_2, bglX_7, bglB_1, bglX_8, xyl3A_3, bglX_9, bglX_10, bglX_11, xyl3A_4, bglX_12, bglX_13, bglB_2, bglB_3, bglB_4, xyl3A_5, bglX_14, xyl3A_6, bglX_15, xyl3A_7, bglX_16, bglX_17, bglX_18.
* L-Xylulose <=> L-Xylulose 1-phosphate. ATP + L-Xylulose <=> ADP + L-Xylulose 1-phosphate (R01902, EC 2.7.1.5). Catalysed by rhamnulokinase: rhaB_1 (BcellWH2_02087), rhaB_2 (BcellWH2_05280).
* L-Xylulose 1-phosphate <=> Glycolaldehyde. L-Xylulose 1-phosphate <=> Glycerone phosphate + Glycolaldehyde (R01785, EC 4.1.2.19). Catalysed by rhamnulose-1-phosphate aldolase: rhaD (BcellWH2_02084).
* L-Arabinose <=> L-Ribulose (R01761, EC 5.3.1.4). Catalysed by L-arabinose isomerase: araA (BcellWH2_00932), BcellWH2_02286.
* (Gal)1 (GlcNAc)3 (LFuc)1 (Man)3 (Asn)1 <=> (Gal)1 (GlcNAc)2 (LFuc)1 (Man)3 (Asn)1. G13057 + H2O <=> N-Acetyl-D-glucosamine + G13058 (R09323, EC 3.2.1.52). Catalysed by hexosaminidase: BcellWH2_03464.
* Phenylacetyl-CoA <=> Phenylacetic acid. Phenylacetyl-CoA + H2O <=> Phenylacetic acid + CoA (R09840, EC 3.1.2.-). Catalysed by acyl-CoA thioesterase: paaI (BcellWH2_02507).
* 3-Hydroxyanthranilate <=> Cinnavalininate. 2 3-Hydroxyanthranilate + 4 Oxygen <=> Cinnavalininate + 2 Superoxide + 2 Hydrogen peroxide + 2 H+ (R02670, EC 1.11.1.6). Catalysed by catalase: katA (BcellWH2_03031).
* Nicotinate D-ribonucleotide <=> Deamino-NAD+. Deamino-NAD+ + H2O <=> AMP + Nicotinate D-ribonucleotide (R03004, EC 3.6.1.22). Catalysed by NAD+ diphosphatase: nudC_3 (BcellWH2_05138).
* Nicotinate D-ribonucleotide <=> Nicotinate D-ribonucleoside. Nicotinate D-ribonucleotide + H2O <=> Nicotinate D-ribonucleoside + Orthophosphate (R03346, EC 3.1.3.5). Catalysed by 5'-nucleotidase: yfkN_2; 5'/3'-nucleotidase: surE.
* Nicotinate D-ribonucleoside <=> Nicotinate. Nicotinate D-ribonucleoside + Orthophosphate <=> Nicotinate + alpha-D-Ribose 1-phosphate + H+ (R02295, EC 2.4.2.1). Catalysed by purine-nucleoside phosphorylase: punA.
* NAD+ <=> NADP+. ATP + NAD+ <=> ADP + NADP+ (R00104, EC 2.7.1.23). Catalysed by NAD+ kinase: ppnK (BcellWH2_01771).
* NAD+ <=> Nicotinamide. NAD+ + Histone N6-acetyl-L-lysine + H2O <=> Nicotinamide + Histone-L-lysine + O-Acetyl-ADP-ribose + H+ (R10633, EC 2.3.1.286). Catalysed by NAD-dependent protein deacetylase/lipoamidase: cobB_2 (BcellWH2_03086).
* NAD+ <=> Nicotinamide. NAD+ + Protein N6-acetyl-L-lysine + H2O <=> Nicotinamide + Protein lysine + O-Acetyl-ADP-ribose + H+ (R10634, EC 2.3.1.286). Catalysed by NAD-dependent protein deacetylase/lipoamidase: cobB_2.
* dGDP <=> dGTP. dGTP + Pyruvate <=> dGDP + Phosphoenolpyruvate (R01858, EC 2.7.1.40). Catalysed by pyruvate kinase: pyk.
* dGDP <=> dGMP. ATP + dGMP <=> ADP + dGDP (R02090, EC 2.7.4.8). Catalysed by guanylate kinase: gmk.
* dCDP <=> dCMP. ATP + dCMP <=> ADP + dCDP (R01665, EC 2.7.4.25). Catalysed by CMP/dCMP kinase: cmk.
* Links Enzyme N6-(lipoyl)lysine + 4-Methyl-2-oxopentanoate and [Dihydrolipoyllysine-residue (2-methylpropanoyl)transferase] S-(3-methylbutanoyl)dihydrolipoyllysine. 4-Methyl-2-oxopentanoate + Enzyme N6-(lipoyl)lysine <=> [Dihydrolipoyllysine-residue (2-methylpropanoyl)transferase] S-(3-methylbutanoyl)dihydrolipoyllysine + CO2 (R01702, EC 1.2.4.4). Catalysed by 2-oxoisovalerate dehydrogenase E1 component: bfmBAB.
* (Alginate)n <=> Oligouronide with 4-deoxy-alpha-L-erythro-hex-4-enopyranuronosyl group (R03706, EC 4.2.2.3). Catalysed by poly(beta-D-mannuronate) lyase: cslB (BcellWH2_01214).
* 1,4-beta-D-Mannan <=> D-Mannose. 1,4-beta-D-Mannan + (n-1) H2O <=> n D-Mannose (R01332, EC 3.2.1.78). Catalysed by mannan endo-1,4-beta-mannosidase: manA_1 (BcellWH2_02024), manA_2 (BcellWH2_02025), manA_3 (BcellWH2_03040); mannan endo-1,4-beta-mannosidase: BcellWH2_02031.
* L-Galactose <=> L-Galactono-1,5-lactone. L-Galactose + NADP+ <=> L-Galactono-1,5-lactone + NADPH + H+ (R12156, EC 1.1.1.-). Catalysed by L-galactose 1-dehydrogenase (NADP+): fdh (BcellWH2_04736).
* L-Galactono-1,5-lactone <=> L-Galactonate. L-Galactono-1,5-lactone + H2O <=> L-Galactonate (R12155, EC 3.1.1.-). Catalysed by L-galactono-1,5-lactonase: BcellWH2_04737.
* L-Galactonate <=> D-Tagaturonate. L-Galactonate + NAD+ <=> D-Tagaturonate + NADH + H+ (R12146, EC 1.1.1.414). Catalysed by L-galactonate 5-dehydrogenase: yjmD_2 (BcellWH2_04739).
* L-Alanine <=> Pyruvate. L-Alanine + NAD+ + H2O <=> Pyruvate + Ammonia + NADH + H+ (R00396, EC 1.4.1.1). Catalysed by alanine dehydrogenase: ald (BcellWH2_05134).
* L-Alanine <=> L-Aspartate. L-Aspartate <=> L-Alanine + CO2 (R00397, EC 4.1.1.12). Catalysed by aspartate 4-decarboxylase: asD.
* L-Alanine <=> D-Alanine (R00401, EC 5.1.1.1). Catalysed by Alr-MurF fusion protein: alr.
* Indole <=> L-Tryptophan. L-Tryptophan + H2O <=> Indole + Pyruvate + Ammonia (R00673, EC 4.1.99.1). Catalysed by tryptophanase: tpl (BcellWH2_01052).
* Indole <=> L-Tryptophan. L-Serine + Indole <=> L-Tryptophan + H2O (R00674, EC 4.2.1.20). Catalysed by tryptophan synthase alpha chain: trpA; tryptophan synthase beta chain: trpB_2; tryptophan synthase beta chain: trpB_1.
* Pyridoxal phosphate <=> Pyridoxamine phosphate. Pyridoxamine phosphate + H2O + Oxygen <=> Pyridoxal phosphate + Ammonia + Hydrogen peroxide (R00277, EC 1.4.3.5). Catalysed by pyridoxamine 5'-phosphate oxidase: pdxH.
* Pyridoxamine phosphate <=> Pyridoxamine. ATP + Pyridoxamine <=> ADP + Pyridoxamine phosphate (R02493, EC 2.7.1.35). Catalysed by pyridoxine kinase: pdxK.
* O-Phospho-L-serine <=> L-Cysteine. O-Phospho-L-serine + Hydrogen sulfide <=> L-Cysteine + Orthophosphate (R07274, EC 2.5.1.47). Catalysed by cysteine synthase: cysK1, cysK.
* Thymidine <=> dTMP. ATP + Thymidine <=> ADP + dTMP (R01567, EC 2.7.1.21). Catalysed by thymidine kinase: tdk (BcellWH2_03708).
* dTTP <=> dTMP. dTTP + H2O <=> dTMP + Diphosphate (R11323, EC 3.6.1.-). Catalysed by nucleoside triphosphate pyrophosphatase: maf.
* Thymidine <=> dTMP. dTMP + H2O <=> Thymidine + Orthophosphate (R01569, EC 3.1.3.5, 3.1.3.-). Catalysed by 5'-nucleotidase: yfkN_2; 5'/3'-nucleotidase: surE; pyrimidine 5'-nucleotidase: yjjG.
* 7,8-Diaminononanoate <=> 8-Amino-7-(carboxyamino)nonanoate. 7,8-Diaminononanoate + CO2 <=> 8-Amino-7-(carboxyamino)nonanoate (R12933, EC 6.3.3.3). Catalysed by dethiobiotin synthetase: bioD.
* Biotin <=> Biotinyl-5'-AMP. ATP + Biotin <=> Diphosphate + Biotinyl-5'-AMP (R01074, EC 6.3.4.15). Catalysed by BirA family transcriptional regulator, biotin operon repressor / biotin---[acetyl-CoA-carboxylase] ligase: birA (BcellWH2_03840).
* Biotinyl-5'-AMP <=> Holo-[carboxylase]. Biotinyl-5'-AMP + Apo-[carboxylase] <=> AMP + Holo-[carboxylase] (R05145, EC 6.3.4.15). Catalysed by BirA family transcriptional regulator, biotin operon repressor / biotin---[acetyl-CoA-carboxylase] ligase: birA.
* HCO3- <=> CO2. HCO3- + H+ <=> CO2 + H2O (R10092, EC 4.2.1.1). Catalysed by carbonic anhydrase: mtcA1 (BcellWH2_01492).
* Starch <=> alpha-D-Glucose. Starch + H2O <=> D-Glucose + Starch (R01790, EC 3.2.1.3). Catalysed by glucan 1,4-alpha-glucosidase: BcellWH2_02435, BcellWH2_04359, BcellWH2_05314.
* Starch <=> Dextrin. Starch <=> Dextrin + Maltose (R02112, EC 3.2.1.1, 3.2.1.133). Catalysed by alpha-amylase: nplT_3 (BcellWH2_02437); cyclomaltodextrinase / maltogenic alpha-amylase / neopullulanase: nplT_1 (BcellWH2_02346); alpha-amylase: BcellWH2_04245.
* Cyclomaltodextrin <=> Maltodextrin. Cyclomaltodextrin + H2O <=> Maltodextrin (R03122, EC 3.2.1.54). Catalysed by cyclomaltodextrinase / maltogenic alpha-amylase / neopullulanase: nplT_1.
* Maltodextrin <=> Maltose. Maltodextrin + H2O <=> Maltose (R11262, EC 3.2.1.1, 3.2.1.133). Catalysed by alpha-amylase: nplT_3; cyclomaltodextrinase / maltogenic alpha-amylase / neopullulanase: nplT_1; alpha-amylase: BcellWH2_04245.
* Maltose <=> D-Glucose. Maltose + H2O <=> 2 D-Glucose (R00028, EC 3.2.1.20). Catalysed by alpha-glucosidase: BcellWH2_01208, BcellWH2_01209, BcellWH2_02002, BcellWH2_02703, BcellWH2_03180, BcellWH2_04264, BcellWH2_04493, BcellWH2_04823, BcellWH2_04836, yicI_10.
* Maltose <=> D-Glucose. Maltose + Orthophosphate <=> D-Glucose + beta-D-Glucose 1-phosphate (R01555, EC 2.4.1.8). Catalysed by maltose phosphorylase: malP_1 (BcellWH2_01302).
* Maltose <=> D-Glucose. Amylose + n D-Glucose <=> n Maltose (R05196, EC 2.4.1.25). Catalysed by 4-alpha-glucanotransferase: malQ.
* Tetrahydrobiopterin <=> 7,8-Dihydrobiopterin. Tetrahydrobiopterin + NADP+ <=> 7,8-Dihydrobiopterin + NADPH + H+ (R11765, EC 1.5.1.3). Catalysed by dihydrofolate reductase: dfrA.
* Naringenin 7-O-beta-D-glucoside <=> Naringin. Naringin + H2O <=> Naringenin 7-O-beta-D-glucoside + beta-L-Rhamnose (R13064, EC 3.2.1.40). Catalysed by alpha-L-rhamnosidase: BcellWH2_02283, BcellWH2_02284, BcellWH2_02981, cslA_6, BcellWH2_03311, BcellWH2_04908.
* Naringenin <=> Naringenin 7-O-beta-D-glucoside. Naringenin 7-O-beta-D-glucoside + H2O <=> Naringenin + beta-D-Glucose (R13081, EC 3.2.1.21). Catalysed by beta-glucosidase: bglX_1, bglX_2, bglX_3, bglX_4, xyl3A_1, bglX_5, bglX_6, xyl3A_2, bglX_7, bglB_1, bglX_8, xyl3A_3, bglX_9, bglX_10, bglX_11, xyl3A_4, bglX_12, bglX_13, bglB_2, bglB_3, bglB_4, xyl3A_5, bglX_14, xyl3A_6, bglX_15, xyl3A_7, bglX_16, bglX_17, bglX_18.
* (S)-4-Hydroxymandelonitrile <=> Dhurrin. Dhurrin + H2O <=> (S)-4-Hydroxymandelonitrile + beta-D-Glucose (R10035, EC 3.2.1.21). Catalysed by beta-glucosidase: bglX_1, bglX_2, bglX_3, bglX_4, xyl3A_1, bglX_5, bglX_6, xyl3A_2, bglX_7, bglB_1, bglX_8, xyl3A_3, bglX_9, bglX_10, bglX_11, xyl3A_4, bglX_12, bglX_13, bglB_2, bglB_3, bglB_4, xyl3A_5, bglX_14, xyl3A_6, bglX_15, xyl3A_7, bglX_16, bglX_17, bglX_18.
* 3-Dehydrosphinganine <=> Oxidized ceramide. 3-Dehydrosphinganine + Acyl-CoA <=> Oxidized ceramide + CoA (R13552, EC 2.3.1.-). Catalysed by bacterial ceramide synthase: BcellWH2_03013.
* N-Acylsphingosine <=> Glucosylceramide. Glucosylceramide + H2O <=> D-Glucose + N-Acylsphingosine (R01498, EC 3.2.1.45). Catalysed by glucosylceramidase: BcellWH2_02157, BcellWH2_02537, xynC_2 (BcellWH2_02559), BcellWH2_02722; non-lysosomal glucosylceramidase: BcellWH2_01901.
* Reduced FMN <=> FMN. Reduced FMN + NADP+ <=> FMN + NADPH + H+ (R05706, EC 1.5.1.39). Catalysed by FMN reductase [NAD(P)H]: nfrA2_2.
* Propanoate <=> Propanoyl-CoA. ATP + Propanoate + CoA <=> ADP + Orthophosphate + Propanoyl-CoA (R00920, EC 6.2.1.13). Catalysed by acetate---CoA ligase (ADP-forming): BcellWH2_03120.
* Propanoate <=> Propanoyl-CoA. ATP + Propanoate + CoA <=> AMP + Diphosphate + Propanoyl-CoA (R00925, EC 6.2.1.1). Catalysed by acetyl-CoA synthetase: acsA.
* Propanoate <=> Propanoyl phosphate. ATP + Propanoate <=> ADP + Propanoyl phosphate (R01353, EC 2.7.2.1). Catalysed by acetate kinase: ackA.
* D-Tagatose 6-phosphate <=> D-Tagatose 1,6-bisphosphate. D-Tagatose 6-phosphate + ATP <=> D-Tagatose 1,6-bisphosphate + ADP (R03236, EC 2.7.1.11). Catalysed by 6-phosphofructokinase 1: pfkA_1; ATP-dependent phosphofructokinase / diphosphate-dependent phosphofructokinase: pfkA_2.
* D-Tagatose 6-phosphate <=> D-Tagatose 1,6-bisphosphate. CTP + D-Tagatose 6-phosphate <=> CDP + D-Tagatose 1,6-bisphosphate (R03237, EC 2.7.1.11). Catalysed by 6-phosphofructokinase 1: pfkA_1.
* D-Tagatose 6-phosphate <=> D-Tagatose 1,6-bisphosphate. UTP + D-Tagatose 6-phosphate <=> UDP + D-Tagatose 1,6-bisphosphate (R03238, EC 2.7.1.11). Catalysed by 6-phosphofructokinase 1: pfkA_1.
* D-Tagatose 6-phosphate <=> D-Tagatose 1,6-bisphosphate. ITP + D-Tagatose 6-phosphate <=> IDP + D-Tagatose 1,6-bisphosphate (R03239, EC 2.7.1.11). Catalysed by 6-phosphofructokinase 1: pfkA_1.
* myo-Inositol 4-phosphate <=> myo-Inositol. myo-Inositol 4-phosphate + H2O <=> myo-Inositol + Orthophosphate (R01186, EC 3.1.3.25). Catalysed by myo-inositol-1(or 4)-monophosphatase: suhB.
* Glycerone <=> Glycerone phosphate. Phosphoenolpyruvate + Glycerone <=> Pyruvate + Glycerone phosphate (R01012, EC 2.7.1.121). Catalysed by phosphoenolpyruvate---glycerone phosphotransferase subunit DhaK: dhaK (BcellWH2_01199); phosphoenolpyruvate---glycerone phosphotransferase subunit DhaL: dhaL (BcellWH2_01198).
* N-Carbamoylputrescine <=> Putrescine. N-Carbamoylputrescine + H2O <=> Putrescine + CO2 + Ammonia (R01152, EC 3.5.1.53). Catalysed by N-carbamoylputrescine amidase: BcellWH2_05381.
* Putrescine <=> N-Acetylputrescine. Acetyl-CoA + Putrescine <=> CoA + N-Acetylputrescine (R01154, EC 2.3.1.57). Catalysed by diamine N-acetyltransferase: speG (BcellWH2_00451).
* Agmatine <=> N1-[(S)-3-amino-3-carboxypropyl]agmatine. N1-[(S)-3-amino-3-carboxypropyl]agmatine + NADP+ + H2O <=> Agmatine + L-Aspartate 4-semialdehyde + NADPH + H+ (R13291, EC 1.5.1.55). Catalysed by carboxyaminopropylagmatine dehydrogenase: BcellWH2_04650.
* N1-[(S)-3-amino-3-carboxypropyl]agmatine <=> N1-(3-Aminopropyl)agmatine. N1-[(S)-3-amino-3-carboxypropyl]agmatine <=> N1-(3-Aminopropyl)agmatine + CO2 (R13284, EC 4.1.1.127). Catalysed by carboxyaminopropylagmatine decarboxylase: nspC (BcellWH2_00463).
* Creatinine <=> Creatine. Creatinine + H2O <=> Creatine (R01884, EC 3.5.2.10). Catalysed by creatinine amidohydrolase: crnA (BcellWH2_00689).
* 3'-Phosphoadenylyl sulfate <=> Adenylyl sulfate. 3'-Phosphoadenylyl sulfate + H2O <=> Adenylyl sulfate + Orthophosphate (R00508, EC 3.1.3.7). Catalysed by 3'(2'), 5'-bisphosphate nucleotidase: cysQ (BcellWH2_00899); bifunctional oligoribonuclease and PAP phosphatase NrnA: nrnA (BcellWH2_01695).
* D-Galactose <=> D-Tagatose (R13545, EC 5.3.1.4). Catalysed by L-arabinose isomerase: araA, BcellWH2_02286.
* UDP-L-arabinose <=> UDP-L-arabinofuranose (R09009, EC 5.4.99.9). Catalysed by UDP-galactopyranose mutase: glf_1, glf_2.
* Arabinan <=> L-Arabinose. Arabinan + H2O <=> Arabinan + L-Arabinose (R01762, EC 3.2.1.55). Catalysed by alpha-L-arabinofuranosidase: abf2 (BcellWH2_00935), BcellWH2_01649; arabinoxylan arabinofuranohydrolase: xynD_3 (BcellWH2_02098), xynD_4 (BcellWH2_02099), xynD_5 (BcellWH2_02845), xynD_7 (BcellWH2_02849).
* Lactose <=> alpha-D-Glucose + D-Galactose. Lactose + H2O <=> alpha-D-Glucose + D-Galactose (R01678, EC 3.2.1.23). Catalysed by beta-galactosidase: lacZ_1 (BcellWH2_00379), lacZ_2 (BcellWH2_00901), lacZ_3 (BcellWH2_00902), lacZ_4 (BcellWH2_01162), lacZ_5 (BcellWH2_01188), lacZ_6 (BcellWH2_01292), lacZ_7 (BcellWH2_01648), lacZ_8 (BcellWH2_01824), ebgA_1 (BcellWH2_01825), lacZ_9 (BcellWH2_02118), lacZ_10 (BcellWH2_02350), lacZ_11 (BcellWH2_02368), lacZ_12 (BcellWH2_02406), lacZ_13 (BcellWH2_02541), lacZ_14 (BcellWH2_02698), ebgA_3 (BcellWH2_02728), lacZ_15 (BcellWH2_02841), lacZ_16 (BcellWH2_02971), lacZ_18 (BcellWH2_03316), ebgA_5 (BcellWH2_03347), lacZ_19 (BcellWH2_03601), lacZ_20 (BcellWH2_03602), ebgA_6 (BcellWH2_04834), lacZ_25 (BcellWH2_04842), lacZ_26 (BcellWH2_04894), lacZ_28 (BcellWH2_04940).
* Raffinose <=> Sucrose. Raffinose + H2O <=> D-Galactose + Sucrose (R01103, EC 3.2.1.22). Catalysed by alpha-galactosidase: rafA_1 (BcellWH2_00425), agaA_1 (BcellWH2_00729), rafA_2 (BcellWH2_01206), rafA_3 (BcellWH2_01331), agaA_2 (BcellWH2_02847), rafA_4 (BcellWH2_03485).
* Raffinose <=> Melibiose. Raffinose + H2O <=> Melibiose + D-Fructose (R02410, EC 3.2.1.26). Catalysed by beta-fructofuranosidase: scrB.
* Melibiose <=> D-Glucose. Melibiose + H2O <=> D-Galactose + D-Glucose (R01101, EC 3.2.1.22). Catalysed by alpha-galactosidase: rafA_1, agaA_1, rafA_2, rafA_3, agaA_2, rafA_4.
* Stachyose <=> D-Gal alpha 1->6D-Gal alpha 1->6D-Glucose. Stachyose + H2O <=> D-Gal alpha 1->6D-Gal alpha 1->6D-Glucose + D-Fructose (R03635, EC 3.2.1.26). Catalysed by beta-fructofuranosidase: scrB.
